Reactions with no subsystem in Escherichia coli str. K-12 substr. MG1655
Subsystem of iML1515_duplicated-2 (brsynth/PINN-v2), a genome-scale metabolic model of Escherichia coli str. K-12 substr. MG1655. It holds 7 reactions and 13 genes.

1. Phosphonate hydrogenase (periplasm)
   H2O + Phosphonate → Hydrogen + Phosphate  (periplasm)
   Genes: phoA [b0383]
   Rhea 29453, 29454; MetaNetX MNXR103149

2. Glutaredoxin reductase, EC 1.8.4.2
   Glutaredoxin (oxidized) + 2 Reduced glutathione → Glutaredoxin (reduced) + Oxidized glutathione  (cytosol)
   Genes: grxB [b1064] or grxC [b3610] or grxD [b1654] or grxA [b0849]
   MetaNetX MNXR100431

3. DsbC:glutathione thiotransferase
   Protein disulfide isomerase II (oxidized) + 2 Reduced glutathione → Protein disulfide isomerase II (reduced) + Oxidized glutathione  (periplasm)
   Genes: dsbC [b2893]
   MetaNetX MNXR97793

4. DsbG:glutathione thiotransferase
   Periplasmic disulfide isomerase/thiol-disulphide oxidase (oxidized) + 2 Reduced glutathione → Periplasmic disulfide isomerase/thiol-disulphide oxidase (reduced) + Oxidized glutathione  (periplasm)
   Genes: dsbG [b0604]
   MetaNetX MNXR97795

5. DsbD reductase
   Fused thiol:disulfide interchange protein (oxidized) + Reduced thioredoxin → Fused thiol:disulfide interchange protein (reduced) + Oxidized thioredoxin  (cytosol)
   Genes: (trxC [b2582] and dsbD [b4136]) or (trxA [b3781] and dsbD [b4136])
   MetaNetX MNXR97794

6. NADH peroxidase, EC 1.11.1.1
   Hydrogen peroxide + H+ + NADH → 2 H2O + NAD+  (cytosol)
   Genes: ahpF [b0606] and ahpC [b0605]
   Rhea 18510, 18511; KEGG R00090; MetaNetX MNXR101879

7. Tellurite methyltransferase
   S-Adenosyl-L-methionine + Tellurite → S-Adenosyl-L-homocysteine + Methanetelluronate  (cytosol)
   Genes: tehB [b1430]